One subsystem of bin_26_operams (gzampieri/coco_paper), a genome-scale metabolic model of an organism or community that the file does not name: 5 reactions and 2 genes.
The model file names no subsystems; reactions are grouped by the subsystem or pathway that their identifiers have in BiGG, VMH, KEGG or MetaCyc, so a group may be only a fragment of its pathway.

reaction | equation | compartment | EC | gene rule | PMID
Formate-tetrahydrofolate ligase | ATP + Formate + 5,6,7,8-Tetrahydrofolate → 10-Formyltetrahydrofolate + ADP + Phosphate | cytosol | 6.3.4.3 | - | -
2-amino-4-hydroxy-6-hydroxymethyldihydropteridine diphosphokinase | ATP + 2 Amino 4 hydroxy 6 hydroxymethyl 7 8 dihydropteridine → AMP + H+ + 2 Amino 4 hydroxy 6 hydroxymethyl 7 8 dihydropteridine diphosphate C7H8N5O8P2 | cytosol | - | - | -
Dihydropteroate synthase | 4-Aminobenzoate + 2 Amino 4 hydroxy 6 hydroxymethyl 7 8 dihydropteridine diphosphate C7H8N5O8P2 → Dihydropteroate + Diphosphate | cytosol | 2.5.1.15 | bin_26_operams__7_88 | -
Aminomethyltransferase | 5-Formyltetrahydrofolate + H+ → H2O + 5,10-Methenyltetrahydrofolate | cytosol | 2.1.2.10 | - | -
Tetrahydrofolate aminomethyltransferase | H2O + 5,10-Methenyltetrahydrofolate → 5-Formyltetrahydrofolate + H+ | cytosol | 2.1.2.10 | bin_26_operams__2_167 | -

Genes: bin_26_operams__7_88, bin_26_operams__2_167

Subsystem: Folate Metabolism